One subsystem of Lactobacillus parabuchneri strain FAM21823 (Tjmoutinho/Lactobacillus), a genome-scale metabolic model of Lentilactobacillus parabuchneri: 3 reactions and 9 genes.
The model file names no subsystems; reactions are grouped by the subsystem or pathway that their identifiers have in BiGG, VMH, KEGG or MetaCyc, so a group may be only a fragment of its pathway.

1. (S)-3-Hydroxybutanoyl-CoA:NAD+ oxidoreductase, EC 1.1.1.211, 1.1.1.35
   NAD + (S)-3-Hydroxybutyryl-CoA <=> NADH + H+ + Acetoacetyl-CoA  (cytosol)
   Genes: (152331_._17_._peg_._1009 or 152331_._17_._peg_._1120 or 152331_._17_._peg_._1929) or (152331_._17_._peg_._1009 or 152331_._17_._peg_._1120 or 152331_._17_._peg_._1929)

2. Acetyl-CoA:acetyl-CoA C-acetyltransferase, EC 2.3.1.9
   2 Acetyl-CoA <=> CoA + Acetoacetyl-CoA  (cytosol)
   Genes: 152331_._17_._peg_._1228 or 152331_._17_._peg_._1228

3. primary_alcohol:NAD+ oxidoreductase, EC 1.1.1.1, 1.1.1.71
   NAD + 1-Alcohol <=> NADH + H+ + RCHO  (cytosol)
   Genes: 152331_._17_._peg_._1261 or 152331_._17_._peg_._145 or 152331_._17_._peg_._1631 or 152331_._17_._peg_._2033 or 152331_._17_._peg_._2229

Genes: 152331_._17_._peg_._1009, 152331_._17_._peg_._1120, 152331_._17_._peg_._1929, 152331_._17_._peg_._1228, 152331_._17_._peg_._1261, 152331_._17_._peg_._145, 152331_._17_._peg_._1631, 152331_._17_._peg_._2033, 152331_._17_._peg_._2229

Subsystem: Fatty Acid Degradation